Integrated stress response (ISR) signaling pathway - Leptotrichia sp. oral taxon 847
KEGG pathway lot04156
Organism: Leptotrichia sp. oral taxon 847 (Prokaryotes > Bacteria > Fusobacteriota > Leptotrichia)
Genes are placed on KEGG's reference pathway by orthology. The organism may not use every step.
Only part of this genome's gene assignments is listed here.
Class: Cellular Processes > Cell growth and death

[Genes]
  dnaK (AXF11_07335): molecular chaperone DnaK [K04043]
  groEL (AXF11_09070): molecular chaperone GroEL [K04077; EC 5.6.1.7]
  AXF11_04230: tRNA-Met [K14230]
  AXF11_05375: tRNA-Met [K14230]
  AXF11_05380: tRNA-Met [K14230]
